One subsystem of IAI1 (AuReMe/MeneVal), a genome-scale metabolic model of an organism or community that the file does not name: 3 reactions and 4 genes.

1. glucose-6-phosphate dehydrogenase
   D-glucopyranose 6-phosphate + NADP+ => 6-phospho D-glucono-1,5-lactone + NADPH + H+  (cytosol)
   Genes: ECIAI1_1925

2. 6-phosphogluconolactonase
   6-phospho D-glucono-1,5-lactone + H2O => H+ + D-gluconate 6-phosphate  (cytosol)
   Genes: (ECIAI1_3898) or (ECIAI1_0735)

3. gluconate-6-phosphate dehydrogenase, decarboxylating
   D-gluconate 6-phosphate + NADP+ => D-ribulose 5-phosphate + CO2 + NADPH  (cytosol)
   Genes: ECIAI1_2109

Genes: ECIAI1_3898, ECIAI1_0735, ECIAI1_1925, ECIAI1_2109

Subsystem: pentose phosphate pathway (oxidative branch) I